Purine synthesis in Bacteroides xylanisolvens XB1A
Subsystem of AGORA2 Bacteroides xylanisolvens XB1A, a genome-scale metabolic model of Bacteroides xylanisolvens XB1A, version 2.01. It holds 12 reactions and 12 genes.

1. adenylsuccinate lyase, EC 4.3.2.2
   N6-(1,2-Dicarboxyethyl)-AMP <-> AMP + Fumarate  (cytosol)
   Genes: 657309.4.peg.3742
   Rhea 16856; KEGG R01083; MetaNetX MNXR95493

2. adenylosuccinate lyase, EC 4.3.2.2
   (S)-2-[5-Amino-1-(5-phospho-D-ribosyl)imidazole-4-carboxamido]succinate <-> 5-Amino-1-(5-Phospho-D-ribosyl)imidazole-4-carboxamide + Fumarate  (cytosol)
   Genes: 657309.4.peg.3742
   MetaNetX MNXR95494

3. Phosphoribosylaminoimidazolecarboxamide Formyltransferase, EC 2.1.2.3
   10-Formyltetrahydrofolate + 5-Amino-1-(5-Phospho-D-ribosyl)imidazole-4-carboxamide <-> 5-Formamido-1-(5-phospho-D-ribosyl)imidazole-4-carboxamide + 5,6,7,8-Tetrahydrofolate  (cytosol)
   Genes: 657309.4.3851_12.peg
   Rhea 22195; KEGG R04560; MetaNetX MNXR95639

4. IMP Cyclohydrolase, EC 2.1.2.3, 3.5.4.10
   Water + IMP <-> 5-Formamido-1-(5-phospho-D-ribosyl)imidazole-4-carboxamide  (cytosol)
   Genes: 657309.4.3851_12.peg
   Rhea 18448; KEGG R01127; MetaNetX MNXR100783

5. Glutamine Phosphoribosyldiphosphate Amidotransferase, EC 2.4.2.14
   L-glutamine + Water + 5-Phospho-alpha-D-ribose 1-diphosphate -> L-glutamate + Diphosphate + 5-Phospho-beta-D-ribosylamine  (cytosol)
   Genes: 657309.4.2628.peg or 657309.4.4294.peg
   Rhea 14908; KEGG R01072; MetaNetX MNXR100287

6. phosphoribosylglycinamide synthetase, EC 6.3.4.13
   ATP + Glycine + 5-Phospho-beta-D-ribosylamine -> ADP + N1-(5-Phospho-D-ribosyl)glycinamide + proton + hydrogenphosphate  (cytosol)
   Genes: 657309.4.1180.peg
   MetaNetX MNXR69784

7. phosphoribosylglycinamide formyltransferase, irreversible, EC 2.1.2.2
   10-Formyltetrahydrofolate + N1-(5-Phospho-D-ribosyl)glycinamide -> N2-Formyl-N1-(5-phospho-D-ribosyl)glycinamide + proton + 5,6,7,8-Tetrahydrofolate  (cytosol)
   Genes: 657309.4.1459_3.peg or 657309.4.2481_4.peg
   MetaNetX MNXR2551

8. Phosphoribosylformylglycinamidine Synthase, EC 6.3.5.3
   ATP + N2-Formyl-N1-(5-phospho-D-ribosyl)glycinamide + L-glutamine + Water -> ADP + 2-(Formamido)-N1-(5-phospho-D-ribosyl)acetamidine + L-glutamate + proton + hydrogenphosphate  (cytosol)
   Genes: 657309.4.3698_5_6.peg or 657309.4.3698_5_6.peg
   MetaNetX MNXR103165

9. phosphoribosylaminoimidazole synthase, EC 6.3.3.1
   ATP + 2-(Formamido)-N1-(5-phospho-D-ribosyl)acetamidine -> ADP + 5-amino-1-(5-phospho-D-ribosyl)imidazole + 2 proton + hydrogenphosphate  (cytosol)
   Genes: 657309.4.2139_8.peg
   MetaNetX MNXR103157

10. Phosphoribosylaminoimidazole carboxylase, EC 4.1.1.21
   5-amino-1-(5-phospho-D-ribosyl)imidazole + ATP + Bicarbonate -> 5-amino-1-(5-phospho-D-ribosyl)imidazole-4-carboxylate + ADP + proton + hydrogenphosphate  (cytosol)
   Genes: 657309.4.488_22.peg
   MetaNetX MNXR79878

11. phosphoribosylaminoimidazolesuccinocarboxamide synthase, EC 6.3.2.6
   5-amino-1-(5-phospho-D-ribosyl)imidazole-4-carboxylate + L-aspartate + ATP -> (S)-2-[5-Amino-1-(5-phospho-D-ribosyl)imidazole-4-carboxamido]succinate + ADP + proton + hydrogenphosphate  (cytosol)
   Genes: 657309.4.2146_10.peg
   MetaNetX MNXR103158

12. GAR transformylase-T, EC 2.1.2.-
   ATP + Formate + N1-(5-Phospho-D-ribosyl)glycinamide -> ADP + N2-Formyl-N1-(5-phospho-D-ribosyl)glycinamide + proton + hydrogenphosphate  (cytosol)
   Genes: 657309.4.peg.2481
   MetaNetX MNXR2552

Genes: 657309.4.peg.3742, 657309.4.3851_12.peg, 657309.4.488_22.peg, 657309.4.1459_3.peg, 657309.4.2481_4.peg, 657309.4.peg.2481, 657309.4.2628.peg, 657309.4.4294.peg, 657309.4.1180.peg, 657309.4.2139_8.peg, 657309.4.2146_10.peg, 657309.4.3698_5_6.peg